Gut microbiome atlas model msp_1404: Glycine, serine and threonine metabolism
Organism: Prevotella bivia (metagenomic species pangenome msp_1404)
19 reactions.
The model file names no subsystems; reactions are grouped by the subsystem or pathway that their identifiers have in BiGG, VMH, KEGG or MetaCyc, so a group may be only a fragment of its pathway.

1. Succinyl-CoA:glycine C-succinyl-transferase(decarboxylating), EC 2.3.1.29, 2.3.1.37
   CoA + L-2-Amino-acetoacetate → Acetyl-CoA + Glycine  (cytosol)

2. L-Serine:glyoxylate aminotransferase, EC 2.6.1.45
   Glyoxalate + L-Serine ⇌ Glycine + Hydroxypyruvate  (cytosol)

3. 5,10-Methylenetetrahydrofolate:glycine hydroxymethyltransferase, EC 2.1.2.1
   H2O + Glycine + 5-10-Methylenetetrahydrofolate ⇌ L-Serine + Tetrahydrofolate  (cytosol)

4. L-serine ammonia-lyase, EC 4.2.1.13, 4.3.1.15, 4.3.1.17, 4.3.1.19
   L-Serine → NH3 + Pyruvate  (cytosol)

5. L-Serine:pyruvate aminotransferase, EC 2.6.1.51
   Pyruvate + L-Serine ⇌ L-Alanine + Hydroxypyruvate  (cytosol)

6. L-Serine hydro-lyase (adding indoleglycerol-phosphate), EC 4.2.1.20
   L-Serine + Indoleglycerol phosphate → H2O + L-Tryptophan + Glyceraldehyde3-phosphate  (cytosol)

7. CDPdiacylglycerol:L-serine 3-O-phosphatidyltransferase, EC 2.7.8.8
   L-Serine + CDP-diacylglycerol → CMP + H+ + ps_BS  (cytosol)

8. S-aminomethyldihydrolipoylprotein:(6S)-tetrahydrofolate, EC 2.1.2.10
   Tetrahydrofolate + S-Aminomethyldihydrolipoylprotein ⇌ NH3 + 5-10-Methylenetetrahydrofolate + Dihydrolipolprotein  (cytosol)

9. dihydrolipoylprotein:NAD+ oxidoreductase, EC 1.8.1.4
   NAD + Dihydrolipolprotein ⇌ NADH + H+ + Lipoylprotein  (cytosol)

10. glycine:lipoylprotein oxidoreductase (decarboxylating and, EC 1.4.4.2
   Glycine + H+ + Lipoylprotein → CO2 + S-Aminomethyldihydrolipoylprotein  (cytosol)

11. ATP:L-aspartate 4-phosphotransferase, EC 2.7.2.4
   ATP + L-Aspartate + H+ ⇌ ADP + 4-Phospho-L-aspartate  (cytosol)

12. L-Aspartate-4-semialdehyde:NADP+ oxidoreductase (phosphorylating), EC 1.2.1.11
   NADP + Phosphate + L-Aspartate4-semialdehyde ⇌ NADPH + 4-Phospho-L-aspartate  (cytosol)

13. L-Threonine:NAD+ oxidoreductase, EC 1.1.1.103
   NADH + H+ + L-2-Amino-acetoacetate → NAD + L-Threonine  (cytosol)

14. L-Homoserine:NAD+ oxidoreductase, EC 1.1.1.3
   NADH + H+ + L-Aspartate4-semialdehyde → NAD + L-Homoserine  (cytosol)

15. L-Homoserine:NADP+ oxidoreductase, EC 1.1.1.3
   NADPH + H+ + L-Aspartate4-semialdehyde → NADP + L-Homoserine  (cytosol)

16. 3-Phospho-D-glycerate:NAD+ 2-oxidoreductase, EC 1.1.1.95
   NADH + H+ + 3-Phosphonooxypyruvate → NAD + 3-Phosphoglycerate  (cytosol)

17. 3-Phosphoserine:2-oxoglutarate aminotransferase, EC 2.6.1.52
   2-Oxoglutarate + phosphoserine ⇌ L-Glutamate + 3-Phosphonooxypyruvate  (cytosol)

18. L-2,4-diaminobutyrate:2-oxoglutarate 4-aminotransferase, EC 2.6.1.76
   L-Glutamate + L-Aspartate4-semialdehyde ⇌ 2-Oxoglutarate + L-2,4-Diaminobutyrate  (cytosol)

19. L-2,4-diaminobutanoate carboxy-lyase, EC 4.1.1.86
   H+ + L-2,4-Diaminobutyrate → CO2 + 1,3-Propanediamine  (cytosol)